Cardiolipin Biosynthesis CL(i-12:0/i-17:0/a-15:0/a-15:0) (SMP0052716, PW053624)

Organism: Homo sapiens
Category: Disease

Summary
Cardiolipin (CL) is an important component of the inner mitochondrial membrane where it constitutes about 20% of the total lipid composition. It is essential for the optimal function of numerous enzymes that are involved in mitochondrial energy metabolism. (Wikipedia) Cardiolipin biosynthesis occurs mainly in the mitochondria, but there also exists an alternative synthesis route for CDP-diacylglycerol that takes place in the endoplasmic reticulum. This second route may supplement this pathway. All membrane-localized enzymes are coloured dark green in the image. First, dihydroxyacetone phosphate (or glycerone phosphate) from glycolysis is used by the cytosolic enzyme glycerol-3-phosphate dehydrogenase [NAD(+)] to synthesize sn-glycerol 3-phosphate. Second, the mitochondrial outer membrane enzyme glycerol-3-phosphate acyltransferase esterifies an acyl-group to the sn-1 position of sn-glycerol 3-phosphate to form 1-acyl-sn-glycerol 3-phosphate (lysophosphatidic acid or LPA). Third, the enzyme 1-acyl-sn-glycerol-3-phosphate acyltransferase converts LPA into phosphatidic acid (PA or 1,2-diacyl-sn-glycerol 3-phosphate) by esterifying an acyl-group to the sn-2 position of the glycerol backbone. PA is then transferred to the inner mitochondrial membrane to continue cardiolipin synthesis. Fourth, magnesium-dependent phosphatidate cytidylyltransferase catalyzes the conversion of PA into CDP-diacylglycerol. Fifth, CDP-diacylglycerol--glycerol-3-phosphate 3-phosphatidyltransferase synthesizes phosphatidylglycerophosphate (PGP). Sixth, phosphatidylglycerophosphatase and protein-tyrosine phosphatase dephosphorylates PGP to form phosphatidylglycerol (PG). Last, cardiolipin synthase catalyzes the synthesis of cardiolipin by transferring a phosphatidyl group from a second CDP-diacylglycerol to PG. It requires a divalent metal cation cofactor. Newly synthesized cardiolipins undergo remodeling, a process carried out by the enzyme tafazzin. A mutated tafazzin gene disrupts this post-synthetic remodeling and causes Barth syndrome (BTHS), an X-linked human disease (PMID: 16973164). BTHS patients seem to lack acyl specificity and consequently, many potential cardiolipin species can exist (PMID: 16226238).

Steps
1. NADH + Dihydroxyacetone phosphate + Hydrogen Ion => NAD + Glycerol 3-phosphate; enzyme: Glycerol-3-phosphate dehydrogenase [NAD(+)], cytoplasmic (GPD1)
2. Isododecanoyl-CoA + Glycerol 3-phosphate => Coenzyme A + LPA(i-12:0/0:0); enzyme: Glycerol-3-phosphate acyltransferase 1, mitochondrial (GPAM)
3. LPA(i-12:0/0:0) + Isoheptadecanoyl-CoA => Coenzyme A + PA(i-12:0/i-17:0); enzyme: 1-acyl-sn-glycerol-3-phosphate acyltransferase epsilon (AGPAT5)
4. Cytidine triphosphate + PA(i-12:0/i-17:0) => CDP-DG(i-12:0/i-17:0) + Pyrophosphate; enzyme: Phosphatidate cytidylyltransferase 2 (CDS2); EC 2.7.7.41
5. CDP-DG(i-12:0/i-17:0) + Glycerol 3-phosphate => Cytidine monophosphate + PGP(i-12:0/i-17:0); enzyme: CDP-diacylglycerol--glycerol-3-phosphate 3-phosphatidyltransferase, mitochondrial (PGS1); EC 2.7.8.5
6. PGP(i-12:0/i-17:0) + Water => PG(i-12:0/i-17:0) + Phosphate; enzyme: Phosphatidylglycerophosphatase and protein-tyrosine phosphatase 1 (PTPMT1)
7. CDP-DG(a-15:0/a-15:0) + PG(i-12:0/i-17:0) => Cytidine monophosphate + CL(i-12:0/i-17:0/a-15:0/a-15:0); enzyme: Cardiolipin synthase (CRLS1)

Linked pathways
Glycolysis via Dihydroxyacetone phosphate

Proteins
Phosphatidate cytidylyltransferase 2 (CDS2, O95674); Cardiolipin synthase (CRLS1, Q9UJA2); CDP-diacylglycerol--glycerol-3-phosphate 3-phosphatidyltransferase, mitochondrial (PGS1, Q32NB8); Glycerol-3-phosphate acyltransferase 1, mitochondrial (GPAM, Q9HCL2); Glycerol-3-phosphate dehydrogenase [NAD(+)], cytoplasmic (GPD1, P21695); Phosphatidylglycerophosphatase and protein-tyrosine phosphatase 1 (PTPMT1, Q8WUK0); 1-acyl-sn-glycerol-3-phosphate acyltransferase epsilon (AGPAT5, Q9NUQ2)

Metabolites
CDP-DG(a-15:0/a-15:0); CDP-DG(i-12:0/i-17:0); CL(i-12:0/i-17:0/a-15:0/a-15:0); Coenzyme A; Cytidine monophosphate; Cytidine triphosphate; Dihydroxyacetone phosphate; Glycerol 3-phosphate; Hydrogen Ion; Isododecanoyl-CoA; Isoheptadecanoyl-CoA; LPA(i-12:0/0:0); NAD; NADH; PA(i-12:0/i-17:0); PG(i-12:0/i-17:0); PGP(i-12:0/i-17:0); Phosphate; Pyrophosphate; Water

References
PMID 16678169, PMID 21173190, PMID 22409430, PMID 18238778, PMID 16460752, PMID 24549054, PMID 7772607, PMID 14702039, PMID 17974005